A KEGG organism pathway
Organism: Burkholderia pseudomallei MSHR346 (Prokaryotes > Bacteria > Betaproteobacteria > Burkholderia)
Projected from a reference pathway through KEGG orthologs, so not all of it need apply to this organism.

Reaction sequence 1:
1. D-Galactonate => 2-Dehydro-3-deoxy-D-galactonate. D-Galactonate <=> 2-Dehydro-3-deoxy-D-galactonate + H2O (R03033, EC 4.2.1.6). Catalysed by galactonate dehydratase: GBP346_A0670.
2. 2-Dehydro-3-deoxy-D-galactonate => 2-Dehydro-3-deoxy-6-phospho-D-galactonate. ATP + 2-Dehydro-3-deoxy-D-galactonate <=> ADP + 2-Dehydro-3-deoxy-6-phospho-D-galactonate (R03387, EC 2.7.1.58). Catalysed by 2-dehydro-3-deoxygalactonokinase: GBP346_A3633.
3. 2-Dehydro-3-deoxy-6-phospho-D-galactonate => D-Glyceraldehyde 3-phosphate. 2-Dehydro-3-deoxy-6-phospho-D-galactonate <=> Pyruvate + D-Glyceraldehyde 3-phosphate (R01064, EC 4.1.2.21). Catalysed by 2-dehydro-3-deoxyphosphogalactonate aldolase: GBP346_A3632.
4. D-Glyceraldehyde 3-phosphate => 3-Phospho-D-glyceroyl phosphate. D-Glyceraldehyde 3-phosphate + Orthophosphate + NAD+ <=> 3-Phospho-D-glyceroyl phosphate + NADH + H+ (R01061, EC 1.2.1.12). Catalysed by glyceraldehyde 3-phosphate dehydrogenase (phosphorylating): gap (GBP346_A3611).
5. 3-Phospho-D-glyceroyl phosphate => 3-Phospho-D-glycerate. ATP + 3-Phospho-D-glycerate <=> ADP + 3-Phospho-D-glyceroyl phosphate (R01512, EC 2.7.2.3). Catalysed by phosphoglycerate kinase: pgk (GBP346_A0760).

Reaction sequence 2 (genes listed for only part of it):
1. D-Galactose <=> alpha-D-Galactose (R10619, EC 5.1.3.3). Catalysed by aldose 1-epimerase: GBP346_A3626.
2. alpha-D-Galactose => alpha-D-Galactose 1-phosphate. Reaction R01092. No gene is listed for this step.
3. alpha-D-Galactose 1-phosphate + UDP-glucose <=> UDP-alpha-D-galactose + D-Glucose 1-phosphate. Reaction R00955. No gene is listed for this step.
4. UDP-alpha-D-galactose <=> UDP-glucose. UDP-glucose <=> UDP-alpha-D-galactose (R00291, EC 5.1.3.2). Catalysed by UDP-glucose 4-epimerase: galE (GBP346_A3267).

Further reactions:
* Galactitol => D-Tagatose. Galactitol + NAD+ <=> D-Tagatose + NADH + H+ (R02928, EC 1.1.1.16). Catalysed by galactitol 2-dehydrogenase / sorbitol dehydrogenase: GBP346_A0797.
* D-Tagatose 6-phosphate <=> D-Tagatose 1,6-bisphosphate. D-Tagatose 6-phosphate + ATP <=> D-Tagatose 1,6-bisphosphate + ADP (R03236, EC 2.7.1.11). Catalysed by 6-phosphofructokinase 2: pfkB (GBP346_B2094).
* D-Tagatose 1,6-bisphosphate <=> Glycerone phosphate + D-Glyceraldehyde 3-phosphate (R01069, EC 4.1.2.40). Catalysed by D-tagatose-1,6-bisphosphate aldolase subunit GatZ/KbaZ: GBP346_A0799.
* D-Tagatose 6-phosphate <=> D-Tagatose 1,6-bisphosphate. CTP + D-Tagatose 6-phosphate <=> CDP + D-Tagatose 1,6-bisphosphate (R03237, EC 2.7.1.11). Catalysed by 6-phosphofructokinase 2: pfkB.
* D-Tagatose 6-phosphate <=> D-Tagatose 1,6-bisphosphate. UTP + D-Tagatose 6-phosphate <=> UDP + D-Tagatose 1,6-bisphosphate (R03238, EC 2.7.1.11). Catalysed by 6-phosphofructokinase 2: pfkB.
* D-Tagatose 6-phosphate <=> D-Tagatose 1,6-bisphosphate. ITP + D-Tagatose 6-phosphate <=> IDP + D-Tagatose 1,6-bisphosphate (R03239, EC 2.7.1.11). Catalysed by 6-phosphofructokinase 2: pfkB.
* D-Galactose => D-Galactonate. D-Galactose + Oxygen + H2O <=> D-Galactonate + Hydrogen peroxide (R01098, EC 1.1.3.9). Catalysed by galactose oxidase: GBP346_A1612.
* alpha-D-Glucose <=> alpha-D-Glucose 6-phosphate. ATP + alpha-D-Glucose <=> ADP + alpha-D-Glucose 6-phosphate (R01786, EC 2.7.1.2). Catalysed by glucokinase: GBP346_A3192.
* alpha-D-Galactosyl-(1->3)-1D-myo-inositol <=> D-Galactose + myo-Inositol. alpha-D-Galactosyl-(1->3)-1D-myo-inositol + H2O <=> myo-Inositol + D-Galactose (R01194, EC 3.2.1.22). Catalysed by alpha-galactosidase: GBP346_B2281.
* Raffinose => Sucrose. Raffinose + H2O <=> D-Galactose + Sucrose (R01103, EC 3.2.1.22). Catalysed by alpha-galactosidase: GBP346_B2281.
* Melibiose => D-Galactose + D-Glucose. Melibiose + H2O <=> D-Galactose + D-Glucose (R01101, EC 3.2.1.22). Catalysed by alpha-galactosidase: GBP346_B2281.
* Stachyose => D-Galactose + Raffinose. Stachyose + H2O <=> Raffinose + D-Galactose (R03634, EC 3.2.1.22). Catalysed by alpha-galactosidase: GBP346_B2281.
* D-Gal alpha 1->6D-Gal alpha 1->6D-Glucose => Melibiose + D-Galactose. D-Gal alpha 1->6D-Gal alpha 1->6D-Glucose + H2O <=> D-Galactose + Melibiose (R05549, EC 3.2.1.22). Catalysed by alpha-galactosidase: GBP346_B2281.
* D-Glucose 1-phosphate <=> UDP-glucose. UTP + D-Glucose 1-phosphate <=> Diphosphate + UDP-glucose (R00289, EC 2.7.7.9). Catalysed by UTP--glucose-1-phosphate uridylyltransferase: galU_1 (GBP346_A1713), galU_2 (GBP346_A3388), galU_3 (GBP346_B1702).
* D-Glucose 1-phosphate <=> alpha-D-Glucose 6-phosphate (R00959, EC 5.4.2.2). Catalysed by phosphomannomutase / phosphoglucomutase: GBP346_A3263.
* 3-beta-D-Galactosyl-sn-glycerol <=> Glycerol + D-Galactose. 3-beta-D-Galactosyl-sn-glycerol + H2O <=> D-Galactose + Glycerol (R01104, EC 3.2.1.22). Catalysed by alpha-galactosidase: GBP346_B2281.
* Epimelibiose <=> D-Mannose + D-Galactose. Epimelibiose + H2O <=> D-Mannose + D-Galactose (R01329, EC 3.2.1.22). Catalysed by alpha-galactosidase: GBP346_B2281.
* Melibiitol <=> D-Sorbitol + D-Galactose. Melibiitol + H2O <=> D-Sorbitol + D-Galactose (R02926, EC 3.2.1.22). Catalysed by alpha-galactosidase: GBP346_B2281.

The pathway described above: Galactose metabolism - Burkholderia pseudomallei MSHR346
KEGG pathway bpr00052
Class: Metabolism > Carbohydrate metabolism

Modules complete in this genome:
* Galactonate degradation, De Ley-Doudoroff pathway, galactonate => glycerate-3P (M00552)
